EXCHANGE/DEMAND/SINK in an organism or community that the file does not name
Subsystem of reduced_model_S36 (LewisLabUCSD/iCHO3K), a genome-scale metabolic model of an organism or community that the file does not name. It holds 106 reactions and 34 genes.

1. release of riboflavin into the portal blood.
   atp c10h12n5o13p3 [cytosol] + h2o [cytosol] + riboflavin c17h20n4o6 [cytosol] → proton [cytosol] + phosphate [cytosol] + adp c10h12n5o10p2 [cytosol] + riboflavin c17h20n4o6 [extracellular space]
   Genes: Slc52a3 or Slc52a2

2. fatty-acid--CoA ligase (n-C19:1)
   coenzyme a + atp c10h12n5o13p3 + pristanic acid → diphosphate + amp c10h12n5o7p + pristanoyl-coa; 2,6,10,14-tetramethylpentadecanoyl-coa  (peroxisome)
   Genes: Slc27a2 or Acsl1

3. transport of 2-methylcrotonoyl-CoA into cytosol
   trans-2-methylbut-2-enoyl-coa [mitochondrion] ⇌ trans-2-methylbut-2-enoyl-coa [cytosol]
   Genes: Dbi

4. production of tiglylcarnitine
   l-carnitine + trans-2-methylbut-2-enoyl-coa ⇌ coenzyme a + tiglyl carnitine; (e)-2-methylbut-2-enoyl carnitin  (cytosol)
   Genes: Cpt1c or Cpt1a or Cpt1b

5. transport of tiglyl carnitine into the extra cellular fluid
   tiglyl carnitine; (e)-2-methylbut-2-enoyl carnitin [cytosol] → tiglyl carnitine; (e)-2-methylbut-2-enoyl carnitin [extracellular space]

6. transport of (R)-3-hydroxybutanoyl-CoA into cytosol
   (r)-3-hydroxybutanoyl-coa(4-) [mitochondrion] ⇌ (r)-3-hydroxybutanoyl-coa(4-) [cytosol]
   Genes: Dbi

7. production of 3-hydroxybytyryl carnitinec
   l-carnitine + (r)-3-hydroxybutanoyl-coa(4-) ⇌ coenzyme a + 3-hydroxy butyryl carnitine  (cytosol)
   Genes: Cpt1c or Cpt1a or Cpt1b

8. transport of 3-hydroxy butyryl carnitine into extra cellular space
   3-hydroxy butyryl carnitine [cytosol] → 3-hydroxy butyryl carnitine [extracellular space]

9. production of adipoyl carnitine
   l-carnitine + adipoyl-coa; 5-carboxypentanoyl-coa ⇌ coenzyme a + adipoyl carnitine; 5-carboxypentanoyl carnitine  (peroxisome)
   Genes: Crot

10. transport of adipoyl carnitine into cytosol
   adipoyl carnitine; 5-carboxypentanoyl carnitine [peroxisome] ⇌ adipoyl carnitine; 5-carboxypentanoyl carnitine [cytosol]
   Genes: Slc25a20

11. production of adipoylcarnitine
   l-carnitine + adipoyl-coa; 5-carboxypentanoyl-coa ⇌ coenzyme a + adipoyl carnitine; 5-carboxypentanoyl carnitine  (cytosol)
   Genes: Cpt1c or Cpt1a or Cpt1b

12. thioesterification of adipoyl coA for release into cytosol
   h2o + adipoyl-coa; 5-carboxypentanoyl-coa → proton + coenzyme a + adipic acid; hexane-1,6-dioic acid  (peroxisome)
   Genes: LOC100761464

13. transport into cytosol (diffusion)
   adipic acid; hexane-1,6-dioic acid [peroxisome] ⇌ adipic acid; hexane-1,6-dioic acid [cytosol]

14. activation of adipic acid for formation of adipoyl carnitine
   atp c10h12n5o13p3 + coenzyme a + adipic acid; hexane-1,6-dioic acid → amp c10h12n5o7p + diphosphate + adipoyl-coa; 5-carboxypentanoyl-coa  (cytosol)

15. transport of Alanylalanine by the apical PEPT1 amino acid transporters across the brush border cells of the enterocytes of the intestine and renal cells
   proton [extracellular space] + d-alanyl-d-alanine [extracellular space] → proton [cytosol] + d-alanyl-d-alanine [cytosol]
   Genes: Slc15a1

16. Hydrolysis of Alanylalanine
   h2o + d-alanyl-d-alanine → 2 l-alanine  (cytosol)
   Genes: Cndp1 or Cndp2

17. transport of Alanine by y+LAT1 or y+LAT2 with co-transporter of h in small intestine and kidney
   l-argininium(1+) [cytosol] + proton [extracellular space] + l-alanine [extracellular space] → proton [cytosol] + l-alanine [cytosol] + l-argininium(1+) [extracellular space]
   Genes: (Slc3a2 and Slc7a6) or (Slc3a2 and Slc7a7)

18. transport of beta alanine into the intestinal cells by beta transport system
   2 sodium [extracellular space] + beta-alanine [extracellular space] + chloride [extracellular space] → beta-alanine [cytosol] + 2 sodium [cytosol] + chloride [cytosol]
   Genes: Slc6a6

19. transport of L-Cysteine into the intestinal cells by ATB0 transporter
   l-cysteine [extracellular space] + 2 sodium [extracellular space] + chloride [extracellular space] ⇌ l-cysteine [cytosol] + 2 sodium [cytosol] + chloride [cytosol]
   Genes: Slc6a14

20. transport of L-Phenylalanine into the intestinal cells by ATB0 transporter
   2 sodium [extracellular space] + l-phenylalanine [extracellular space] + chloride [extracellular space] ⇌ l-phenylalanine [cytosol] + 2 sodium [cytosol] + chloride [cytosol]
   Genes: Slc6a14

21. transport of L-Tyrosine into the intestinal cells by ATB0 transporter
   2 sodium [extracellular space] + chloride [extracellular space] + l-tyrosine [extracellular space] ⇌ l-tyrosine [cytosol] + 2 sodium [cytosol] + chloride [cytosol]
   Genes: Slc6a14

22. production of 3-OHdecanoylcarnitinec
   l-carnitine + (s)-3-hydroxydecanoyl-coa ⇌ coenzyme a + 3-hydroxydecanoylcarnitine  (cytosol)
   Genes: Cpt1c or Cpt1a or Cpt1b

23. transport of 3-hydroxydecanoyl carnitine into extra cellular space
   3-hydroxydecanoylcarnitine [cytosol] → 3-hydroxydecanoylcarnitine [extracellular space]

24. transport of acetylcarnitine from peroxisomes to cytosol
   o acetylcarnitine c9h17no4 [peroxisome] ⇌ o acetylcarnitine c9h17no4 [cytosol]
   Genes: Slc25a20

25. production of propionylcarnitine
   propanoyl-coa + l-carnitine ⇌ coenzyme a + propionyl-carnitine  (cytosol)
   Genes: Cpt1a or Cpt1b or Cpt1c

26. production of butyrylcarnitine
   l-carnitine + butanoyl-coa ⇌ coenzyme a + butyryl carnitine  (cytosol)
   Genes: Cpt1a or Cpt1b or Cpt1c

27. transport of bytyrylcarnitine into mitochondrial matrix
   butyryl carnitine [cytosol] → butyryl carnitine [mitochondrion]
   Genes: Slc25a20

28. transport of butyryl carnitine in the mitochondrial matrix for final hydrolysis
   coenzyme a + butyryl carnitine → l-carnitine + butanoyl-coa  (mitochondrion)
   Genes: Cpt2

29. production of octanoylcarnitine
   l-carnitine + octenoyl coenzyme a ⇌ coenzyme a + octanoyl carnitine  (cytosol)
   Genes: Cpt1c or Cpt1a or Cpt1b

30. transport of dimethylnonanoylcarnitine from peroxisomes to cytosol
   4,8 dimethylnonanoyl carnitine [peroxisome] → 4,8 dimethylnonanoyl carnitine [cytosol]
   Genes: Slc25a20

31. transport of Glutamine by y+LAT1 or y+LAT2 with co-transporter of h in small intestine and kidney
   l-argininium(1+) [cytosol] + proton [extracellular space] + l-glutamine [extracellular space] → proton [cytosol] + l-glutamine [cytosol] + l-argininium(1+) [extracellular space]
   Genes: (Slc3a2 and Slc7a6) or (Slc3a2 and Slc7a7)

32. transport of Glycyl-glycine by the apical PEPT1 amino acid transporters across the brush border cells of the enterocytes of the intestine and renal cells
   glycylglycine c4h8n2o3 [extracellular space] → glycylglycine c4h8n2o3 [cytosol]
   Genes: Slc15a1

33. hydrolysis of glycylycine for uptake
   h2o + glycylglycine c4h8n2o3 → 2 glycine  (cytosol)
   Genes: Cndp1 or Cndp2

34. hydrolysis of glycylproline in the small intestine for cellular uptake
   h2o + l-prolinylglycine ⇌ l-proline + glycine  (cytosol)
   Genes: Pepd

35. transport of Glycylleucine by the apical PEPT1 amino acid transporters across the brush border cells of the enterocytes of the intestine and renal cells
   proton [extracellular space] + glycylleucine [extracellular space] → proton [cytosol] + glycylleucine [cytosol]
   Genes: Slc15a1

36. hydrolysis of Glycylleucine in the small intestine for cellular uptake, EC 3.4.11.2
   h2o + glycylleucine → glycine + l-leucine  (cytosol)
   Genes: Dpep1 or Cndp2

37. transport of 3,4-Dihydroxy-L-phenylalanine by LAT1 in association with 4F2hc, across the apical surface of the membranes.
   l-leucine [cytosol] + 3,4-dihydroxy-l-phenylalanine; L-Dopa [extracellular space] → 3,4-dihydroxy-l-phenylalanine; L-Dopa [cytosol] + l-leucine [extracellular space]
   Genes: Slc7a5 and Slc3a2

38. transport of Leucine by y+LAT1 or y+LAT2 with co-transporter of h in small intestine and kidney
   l-argininium(1+) [cytosol] + proton [extracellular space] + l-leucine [extracellular space] → proton [cytosol] + l-leucine [cytosol] + l-argininium(1+) [extracellular space]
   Genes: (Slc3a2 and Slc7a6) or (Slc3a2 and Slc7a7)

39. hydrolysis of Leucylleucine in the small intestine for cellular uptake, EC 3.4.13
   h2o + leucylleucine ⇌ 2 l-leucine  (cytosol)
   Genes: Lap3

40. transport of Glycylproline by the apical PEPT1 amino acid transporters across the brush border cells of the enterocytes of the intestine and renal cells
   proton [extracellular space] + glycylproline [extracellular space] → proton [cytosol] + glycylproline [cytosol]
   Genes: Slc15a1

41. hydrolysis of Prolylglycine in the small intestine for cellular uptake, EC 3.4.13.18
   h2o + glycylproline → l-proline + glycine  (cytosol)
   Genes: Pepd

42. Transport of Glycylsarcosine by the apical PEPT1 amino acid transporters across the brush border cells of the enterocytes of the intestine, renal cells and brain.
   proton [extracellular space] + glycylsarcosine [extracellular space] → proton [cytosol] + glycylsarcosine [cytosol]
   Genes: Slc15a1

43. Hydrolysis of glycylsarcosine for uptake
   h2o + glycylsarcosine → glycine + sarcosine c3h7no2  (cytosol)
   Genes: Tpp1

44. transport of (S)-3-Hydroxydodecanoyl-CoA from mitochondria into the cytosol
   (s)-3-hydroxydodecanoyl-coa [mitochondrion] ⇌ (s)-3-hydroxydodecanoyl-coa [cytosol]
   Genes: Dbi

45. production of 3-OHdodecanoylcarnitinec
   l-carnitine + (s)-3-hydroxydodecanoyl-coa ⇌ coenzyme a + 3-hydroxydodecanoylcarnitine  (cytosol)
   Genes: Cpt1c or Cpt1a or Cpt1b

46. transport of 3-hydroxydodecanoyl carnitine into extra cellular space
   3-hydroxydodecanoylcarnitine [cytosol] → 3-hydroxydodecanoylcarnitine [extracellular space]

47. transport of 3-hydroxyhexadecanoylcoa from mitochondria into the cytosol
   3-hydroxyhexadecanoylcoa [mitochondrion] ⇌ 3-hydroxyhexadecanoylcoa [cytosol]
   Genes: Dbi

48. production of 3-hydroxyhexadecanoylcarnitinec
   l-carnitine + 3-hydroxyhexadecanoylcoa ⇌ coenzyme a + 3-hydroxyhexadecanoylcarnitine  (cytosol)
   Genes: Cpt1a or Cpt1b or Cpt1c

49. transport of 3-hydroxyhexadecanoyl carnitine into extra cellular space
   3-hydroxyhexadecanoylcarnitine [cytosol] → 3-hydroxyhexadecanoylcarnitine [extracellular space]

50. Transport of L-Histidine by y+LAT1 or y+LAT2 transporters in small intestine and kidney
   l-argininium(1+) [cytosol] + sodium [extracellular space] + l-histidine [extracellular space] → l-histidine [cytosol] + sodium [cytosol] + l-argininium(1+) [extracellular space]
   Genes: (Slc3a2 and Slc7a6) or (Slc7a7 and Slc3a2)

51. Transport of Histidine by y+LAT1 or y+LAT2 with co-transporter of h in small intestine and kidney
   l-argininium(1+) [cytosol] + proton [extracellular space] + l-histidine [extracellular space] → proton [cytosol] + l-histidine [cytosol] + l-argininium(1+) [extracellular space]
   Genes: (Slc3a2 and Slc7a6) or (Slc7a7 and Slc3a2)

52. transport of (S)-3-Hydroxytetradecanoyl-CoA from mitochondria into the cytosol
   (s)-3-hydroxytetradecanoyl-coa [mitochondrion] ⇌ (s)-3-hydroxytetradecanoyl-coa [cytosol]
   Genes: Dbi

53. production of 3-hydroxytetradecanoylcarnitine
   l-carnitine + (s)-3-hydroxytetradecanoyl-coa ⇌ coenzyme a + 3-hydroxy-tetradecanoyl carnitine  (cytosol)
   Genes: Cpt1c or Cpt1a or Cpt1b

54. transport of 3-hydroxy-tetradecanoyl carnitine into extra cellular space
   3-hydroxy-tetradecanoyl carnitine [cytosol] → 3-hydroxy-tetradecanoyl carnitine [extracellular space]

55. transport of Isovaleryl-CoA from mitochondria into cytosol
   isovaleryl-coa [mitochondrion] → isovaleryl-coa [cytosol]
   Genes: Dbi

56. production of isovalerylcarnitine
   l-carnitine + isovaleryl-coa ⇌ coenzyme a + isovaleryl carnitine  (cytosol)
   Genes: Cpt1c or Cpt1a or Cpt1b

57. transport of isovaleryl carnitine into the extra cellular space
   isovaleryl carnitine [cytosol] → isovaleryl carnitine [extracellular space]

58. transport of Leucylleucine by the apical PEPT1 amino acid transporters across the brush border cells of the enterocytes of the intestine and renal cells
   proton [extracellular space] + leucylleucine [extracellular space] → proton [cytosol] + leucylleucine [cytosol]
   Genes: Slc15a1

59. uptake of linoleic acid by the enterocytes
   atp c10h12n5o13p3 [cytosol] + coenzyme a [cytosol] + Linoleic Acid [extracellular space] → amp c10h12n5o7p [cytosol] + diphosphate [cytosol] + linoleic coenzyme a [cytosol]
   Genes: Slc27a4

60. Malonyl-CoA Decarboxylase cytoplasmic, EC 4.1.1.9
   proton + malonyl coa c24h33n7o19p3s → co2 + acetyl-coa  (cytosol)
   Genes: Mlycd

61. transport of Methionine by y+LAT1 or y+LAT2 with co-transporter of h in small intestine and kidney
   l-argininium(1+) [cytosol] + proton [extracellular space] + l-methionine [extracellular space] → proton [cytosol] + l-methionine [cytosol] + l-argininium(1+) [extracellular space]
   Genes: (Slc3a2 and Slc7a6) or (Slc3a2 and Slc7a7)

62. uptake of vaccenic acid by cells
   atp c10h12n5o13p3 [cytosol] + coenzyme a [cytosol] + vaccenic acid [extracellular space] → amp c10h12n5o7p [cytosol] + diphosphate [cytosol] + cis-vaccenoyl CoA [cytosol]
   Genes: Slc27a1 or Slc27a2 or Slc27a3 or Slc27a4 or Slc27a5 or Slc27a6

63. uptake of octadecenoate by the enterocytes
   atp c10h12n5o13p3 [cytosol] + coenzyme a [cytosol] + octadecenoate (n-c18:1) [extracellular space] → amp c10h12n5o7p [cytosol] + diphosphate [cytosol] + octadecenoyl-coa (n-c18:1coa) [cytosol]
   Genes: Slc27a4

64. uptake of Hexadecanoate by the enterocytes, EC 6.2.1.3
   atp c10h12n5o13p3 [cytosol] + coenzyme a [cytosol] + hexadecanoate (n-c16:0) [extracellular space] → amp c10h12n5o7p [cytosol] + diphosphate [cytosol] + palmitoyl-coa (n-c16:0coa) [cytosol]
   Genes: Slc27a4

65. transport of Phenylalanine by y+LAT1 or y+LAT2 with co-transporter of h in small intestine and kidney
   l-argininium(1+) [cytosol] + proton [extracellular space] + l-phenylalanine [extracellular space] → proton [cytosol] + l-phenylalanine [cytosol] + l-argininium(1+) [extracellular space]
   Genes: (Slc3a2 and Slc7a6) or (Slc3a2 and Slc7a7)

66. transport of pristanoylcoa from cytosol to peroxisomes.
   atp c10h12n5o13p3 [cytosol] + h2o [cytosol] + pristanoyl-coa; 2,6,10,14-tetramethylpentadecanoyl-coa [cytosol] → proton [cytosol] + phosphate [cytosol] + adp c10h12n5o10p2 [cytosol] + pristanoyl-coa; 2,6,10,14-tetramethylpentadecanoyl-coa [peroxisome]
   Genes: Abcd3 or Abcd4

67. transport of Prolylglycine by the apical PEPT1 amino acid transporters across the brush border cells of the enterocytes of the intestine and renal cells
   proton [extracellular space] + l-prolinylglycine [extracellular space] → proton [cytosol] + l-prolinylglycine [cytosol]
   Genes: Slc15a1

68. uptake of Rtotal2 by enterocytes
   atp c10h12n5o13p3 [cytosol] + coenzyme a [cytosol] + r total 2 position [extracellular space] → amp c10h12n5o7p [cytosol] + diphosphate [cytosol] + rtotal2coa c [cytosol]
   Genes: Slc27a4

69. uptake of Rtotal3 by enterocytes
   atp c10h12n5o13p3 [cytosol] + coenzyme a [cytosol] + r total 3 position [extracellular space] → amp c10h12n5o7p [cytosol] + diphosphate [cytosol] + rtotal3coa c [cytosol]
   Genes: Slc27a4

70. uptake of Rtotal by enterocytes
   atp c10h12n5o13p3 [cytosol] + coenzyme a [cytosol] + rtotal c [extracellular space] → amp c10h12n5o7p [cytosol] + diphosphate [cytosol] + rtotalcoa c [cytosol]
   Genes: Slc27a4

71. Rtotalcoatx
   rtotalcoa c [cytosol] ⇌ rtotalcoa [peroxisome]

72. thioesterification of suberyl coa for release into cytosol
   h2o + suberyl-coa; octadioyl-coa → proton + coenzyme a + suberic acid  (peroxisome)
   Genes: LOC100761464

73. transport of suberic acid into cytosol (diffusion)
   suberic acid [peroxisome] ⇌ suberic acid [cytosol]

74. activation of suberic acid for formation of suberyl carnitine
   atp c10h12n5o13p3 + coenzyme a + suberic acid → amp c10h12n5o7p + diphosphate + suberyl-coa; octadioyl-coa  (cytosol)

75. production of suberylcarnitine
   suberyl-coa; octadioyl-coa + l-carnitine ⇌ coenzyme a + suberyl carnitine; octanedioyl carnitine  (cytosol)
   Genes: Cpt1c or Cpt1a or Cpt1b

76. transport of suberyl carnitine into cytosol
   suberyl carnitine; octanedioyl carnitine [peroxisome] ⇌ suberyl carnitine; octanedioyl carnitine [cytosol]
   Genes: Slc25a20

77. transport of phytanoylcoa from cytosol to peroxisomes.
   atp c10h12n5o13p3 [cytosol] + h2o [cytosol] + phytanoyl-coa(4-) [cytosol] → proton [cytosol] + phosphate [cytosol] + adp c10h12n5o10p2 [cytosol] + phytanoyl-coa(4-) [peroxisome]
   Genes: Abcd3

78. production of sebacoyl carnitine
   l-carnitine + sebacoyl coenzyme a ⇌ coenzyme a + sebacoyl carnitine; decanedioyl carnitin  (peroxisome)
   Genes: Crot

79. transport of sebacoyl carnitine into cytosol
   sebacoyl carnitine; decanedioyl carnitin [peroxisome] ⇌ sebacoyl carnitine; decanedioyl carnitin [cytosol]
   Genes: Slc25a20

80. production of sebacoylcarnitine
   l-carnitine + sebacoyl coenzyme a ⇌ coenzyme a + sebacoyl carnitine; decanedioyl carnitin  (cytosol)
   Genes: Cpt1c or Cpt1a or Cpt1b

81. thioesterification of sebacoylcoa for release into cytosol
   h2o + sebacoyl coenzyme a → proton + coenzyme a + sebacicacid  (peroxisome)
   Genes: LOC100761464

82. transport of sebacic acid into cytosol (diffusion)
   sebacicacid [peroxisome] ⇌ sebacicacid [cytosol]

83. activation of sebacic acidd
   atp c10h12n5o13p3 + coenzyme a + sebacicacid → amp c10h12n5o7p + diphosphate + sebacoyl coenzyme a  (cytosol)

84. production of suberyl carnitine
   l-carnitine + suberyl-coa; octadioyl-coa ⇌ coenzyme a + suberyl carnitine; octanedioyl carnitine  (peroxisome)
   Genes: Crot

85. production of succinyl carnitine
   l-carnitine + succinyl-coa ⇌ coenzyme a + succinyl carnitine  (peroxisome)
   Genes: Crot

86. transport of succinyl carnitine into cytosol
   succinyl carnitine [peroxisome] ⇌ succinyl carnitine [cytosol]
   Genes: Slc25a20

87. efflux of alpha-Tocopherol into the lyphatics in chylomicrons
   atp c10h12n5o13p3 [cytosol] + h2o [cytosol] + alpha-tocopherol [cytosol] → proton [cytosol] + phosphate [cytosol] + adp c10h12n5o10p2 [cytosol] + alpha-tocopherol [extracellular space]
   Genes: Abca1

Boundary reactions, cytosol, leaves the system: beta-tocopherol; 2-keto-3-deoxy-d-glycero-d-galactononic acid; phytosphingosine-1-phosphate; indole-5,6-quinone; dna 5-methylcytosine.

Boundary reactions, endoplasmic reticulum, leaves the system: deacylated-(phosphoethanolaminyl-dimannosyl),(phosphoethanolaminyl)-mannosyl-glucosaminyl-acylphosphatidylinositol; deacylated-glycophosphatidylinositol (gpi)-anchored protein; ethanolamine phosphate c2h7no4p; xylalpha(1-3)glcbeta-ser53-egf-like domain of bovine factor ix(45-87); ({[(mannosyl),(phosphoethanolaminyl)]-dimannosyl},{phosphoethanolaminyl})-mannosyl-glucosaminyl-acylphosphatidylinositol-protein (m4b).

Boundary reactions, Golgi apparatus, leaves the system: (gal)1 (glcnac)1 (man)1 (ser/thr)1; (gal)2 (glcnac)2 (man)1 (ser/thr)1.

Boundary reactions, endoplasmic reticulum, both ways: protein-linked serine or threonine residue (o-glycosylation site).

Boundary reactions, extracellular space, both ways: 3-hydroxy tetradecenoyl-7-carnitine; 3-Hydroxysuberic acid; (gal)1 (galnac)1 (glcnac)1 (ser/thr)1.

Boundary reactions, nucleus, leaves the system: ganglioside gm1.

Boundary reactions, lysosome, leaves the system: gd3.

Boundary reactions, mitochondrion, leaves the system: cob ii alamin c62h88con13o14p.

Genes: Slc7a5, Slc3a2, Slc52a3, Slc52a2, Slc27a2, Acsl1, Dbi, Crot, LOC100761464, Cndp1, Cndp2, Slc15a1, Slc7a6, Slc7a7, Slc6a6, Cpt1c, Cpt1a, Cpt1b, Slc25a20, Cpt2, Slc6a14, Dpep1, Pepd, Tpp1, Lap3, Slc27a4, Mlycd, Slc27a1, Slc27a3, Slc27a5, Slc27a6, Abcd3, Abcd4, Abca1